One subsystem of EMBL GEMs Sphingomonas paucimobilis NBRC 13935, a genome-scale metabolic model of Sphingomonas paucimobilis NBRC 13935: 6 reactions and 6 genes.
The model file names no subsystems; reactions are grouped by the subsystem or pathway that their identifiers have in BiGG, VMH, KEGG or MetaCyc, so a group may be only a fragment of its pathway.

1. 4 hydroxybenzoate NADPHoxygen oxidoreductase  3 hydroxylating, EC 1.14.13.33
   4-Hydroxybenzoate + H+ + NADPH + O2 → H2O + NADP+ + 3,4-Dihydroxybenzoate  (cytosol)
   Genes: pobA

2. Protocatechuate 3 4 dioxygenase, EC 1.13.11.3
   O2 + 3,4-Dihydroxybenzoate → 2 H+ + Cis,cis-Butadiene-1,2,4-tricarboxylate  (cytosol)
   Genes: pcaH and pcaG

3. MUCCY kt, EC 5.5.1.2
   H+ + Cis,cis-Butadiene-1,2,4-tricarboxylate → 4-Carboxymuconolactone  (cytosol)
   Genes: I6G65_RS16810

4. 4CMLCL kt, EC 4.1.1.44
   H+ + 4-Carboxymuconolactone → CO2 + 5-Oxo-4,5-dihydrofuran-2-acetate  (cytosol)
   Genes: I6G65_RS11035

5. 3-oxoadipate enol-lactone hydrolase, EC 3.1.1.24
   H2O + 5-Oxo-4,5-dihydrofuran-2-acetate → H+ + 3-Oxoadipate  (cytosol)
   Genes: pcaDC

6. 3-oxoadipate CoA-transferase, EC 2.8.3.6
   Succinyl-CoA + 3-Oxoadipate → 3-Oxoadipyl-CoA + Succinate  (cytosol)

Subsystem: Aromatic Compounds Degradation, B Ketoadipate pathway